iNpar (maureencarey/paradigm): Glutamate metabolism
Organism: an organism or community that the file does not name
3 reactions and 2 genes.
The model file names no subsystems; reactions are grouped by the subsystem or pathway that their identifiers have in BiGG, VMH, KEGG or MetaCyc, so a group may be only a fragment of its pathway.

1. Chitin synthase (CHTNS)
   UDP-N-acetyl-D-galactosamine → Chitin monomer + H+ + UDP  (cytoplasm)

2. Glutamyl-tRNA(Gln) amidotransferase (GLNTRATc), EC 6.3.5.7
   ATP + L-Glutamine + L-Glutamyl-tRNA(Gln) + H2O → ADP + L-Glutaminyl-tRNA(Gln) + L-Glutamate + H+ + Phosphate  (cytoplasm)
   Genes: NEQG_01580

3. Glutamate dehydrogenase (NADP) (GLUDy), EC 1.4.1.4, 1.4.1.3, 1.4.1.13
   L-Glutamate + H2O + NADP+ → 2-Oxoglutarate + H+ + NADPH + Ammonium  (cytoplasm)
   Genes: NEQG_00715